Purine metabolism in an organism or community that the file does not name
Subsystem of 24_shewanella_putrefaciens_gca_900636855 (hariszaf/metabolic_toy_model), a genome-scale metabolic model of an organism or community that the file does not name. It holds 73 reactions and 56 genes.
The model file names no subsystems; reactions are grouped by the subsystem or pathway that their identifiers have in BiGG, VMH, KEGG or MetaCyc, so a group may be only a fragment of its pathway.

- H2O + XTP => PPi + 2 H+ + XMP in the cytosol. XTP pyrophosphohydrolase (EC 3.6.1.-, 3.6.1.19, 3.6.1.66), encoded by ENSB:-8HAI1PKqy4s-lw.
- H2O + ATP + L-Glutamine + XMP => PPi + AMP + L-Glutamate + 3 H+ + GMP in the cytosol. Xanthosine-5'-phosphate:L-glutamine amido-ligase (AMP-forming) (EC 6.3.5.2), encoded by ENSB:wKy6HO_RHtR8hRv or ENSB:wKy6HO_RHtR8hRv.
- H2O + GMP => Phosphate + Guanosine in the cytosol. Guanosine 5'-monophosphate phosphohydrolase (EC 3.1.3.5), encoded by ENSB:8VHgBP0g9a416cl or ENSB:4DpWoibqsBJ0wVG or ENSB:CFyQP1rOm9d_osQ or ENSB:Vf_Dl106UJ2KSt8 or ENSB:8VHgBP0g9a416cl.
- Phosphate + Guanosine <=> Guanine + Ribose 1-phosphate in the cytosol. guanosine:phosphate alpha-D-ribosyltransferase (EC 2.4.2.1, 2.4.2.15), encoded by ENSB:fLhJx9XnwIMYSjO or ENSB:PGReUmFU_dWhlTx.
- PRPP + Guanine => PPi + H+ + GMP in the cytosol. GMP:diphosphate 5-phospho-alpha-D-ribosyltransferase (EC 2.4.2.22, 2.4.2.7, 2.4.2.8), encoded by ENSB:uy0MX9sDXB1qxdP or ENSB:5HTC2RoiTur3MFR.
- ATP + H+ + GMP <=> ADP + GDP in the cytosol. ATP:GMP phosphotransferase (EC 2.7.4.8), encoded by ENSB:pucTkMUxiFPvF-J.
- Phosphate + Deoxyguanosine <=> Guanine + deoxyribose-1-phosphate in the cytosol. Deoxyguanosine:orthophosphate ribosyltransferase (EC 2.4.2.1, 2.4.2.4), encoded by ENSB:fLhJx9XnwIMYSjO or ENSB:PGReUmFU_dWhlTx.
- Phosphate + Deoxyadenosine <=> Adenine + deoxyribose-1-phosphate in the cytosol. Deoxyadenosine:orthophosphate ribosyltransferase (EC 2.4.2.1), encoded by ENSB:fLhJx9XnwIMYSjO or ENSB:PGReUmFU_dWhlTx.
- PRPP + Adenine => PPi + AMP + H+ in the cytosol. AMP:diphosphate phospho-D-ribosyltransferase (EC 2.4.2.7, 2.4.2.8), encoded by ENSB:voyZxfCOXziWze5.
- Phosphate + Adenosine <=> Adenine + Ribose 1-phosphate in the cytosol. Adenosine:phosphate alpha-D-ribosyltransferase (EC 2.4.2.1), encoded by ENSB:fLhJx9XnwIMYSjO or ENSB:PGReUmFU_dWhlTx.
- Phosphate + Inosine <=> HYXN + Ribose 1-phosphate in the cytosol. inosine:phosphate alpha-D-ribosyltransferase (EC 2.4.2.1, 2.4.2.15), encoded by ENSB:fLhJx9XnwIMYSjO or ENSB:PGReUmFU_dWhlTx.
- PRPP + HYXN => PPi + H+ + IMP in the cytosol. IMP:diphosphate phospho-D-ribosyltransferase (EC 2.4.2.8), encoded by ENSB:uy0MX9sDXB1qxdP or ENSB:5HTC2RoiTur3MFR.
- GTP + L-Aspartate + IMP => Phosphate + GDP + 2 H+ + Adenylosuccinate in the cytosol. IMP:L-aspartate ligase (GDP-forming) (EC 6.3.4.4), encoded by ENSB:-VPeSGQSfI8Jn3p or ENSB:0dfV6WEHTkb2wdl.
- Adenylosuccinate <=> AMP + Fumarate in the cytosol. N6-(1,2-dicarboxyethyl)AMP AMP-lyase (fumarate-forming) (EC 4.3.2.2), encoded by ENSB:ynrggksLeOESsj3 or ENSB:ynrggksLeOESsj3.
- SAICAR <=> H+ + Fumarate + AICAR in the cytosol. 1-(5'-Phosphoribosyl)-5-amino-4-(N-succinocarboxamide)-imidazole AMP-lyase (EC 4.3.2.2), encoded by ENSB:ynrggksLeOESsj3.
- PPi + H+ + AICAR <=> PRPP + 5-Amino-4-imidazolecarboxyamide in the cytosol. 1-(5'-Phosphoribosyl)-5-amino-4-imidazolecarboxamide:pyrophosphate phosphoribosyltransferase (EC 2.4.2.7), encoded by ENSB:voyZxfCOXziWze5.
- H2O + L-Glutamine + PRPP => PPi + L-Glutamate + H+ + 5-Phosphoribosylamine in the cytosol. 5-phosphoribosylamine:diphosphate phospho-alpha-D-ribosyltransferase (glutamate-amidating) (EC 2.4.2.14), encoded by ENSB:9dQ6WJj15Lt7cZ8.
- ATP + Glycine + 5-Phosphoribosylamine => ADP + Phosphate + H+ + GAR in the cytosol. 5-Phospho-D-ribosylamine:glycine ligase (ADP-forming) (EC 6.3.4.13), encoded by ENSB:Y284Vb49GwGITl_.
- 10-Formyltetrahydrofolate + GAR <=> H+ + Tetrahydrofolate + N-Formyl-GAR in the cytosol. 10-Formyltetrahydrofolate:5'-phosphoribosylglycinamide formyltransferase (EC 2.1.2.2), encoded by ENSB:AYV0maEYDcQr1TI.
- 10-Formyltetrahydrofolate + AICAR <=> Tetrahydrofolate + FAICAR in the cytosol. 10-Formyltetrahydrofolate:5'-phosphoribosyl-5-amino-4-imidazolecarboxamide formyltransferase (EC 2.1.2.3), encoded by ENSB:SpvU3z7QsKNE0yo.
- H2O + IMP <=> FAICAR in the cytosol. IMP 1,2-hydrolase (decyclizing) (EC 2.1.2.3, 3.5.4.10), encoded by ENSB:SpvU3z7QsKNE0yo.
- H2O + ATP + L-Glutamine + N-Formyl-GAR => ADP + Phosphate + L-Glutamate + H+ + 5'-Phosphoribosylformylglycinamidine in the cytosol. 5'-Phosphoribosylformylglycinamide:L-glutamine amido-ligase (ADP-forming) (EC 6.3.5.3), encoded by ENSB:0h2wXsscUSVlb39 and ENSB:0h2wXsscUSVlb39.
- ATP + 5'-Phosphoribosylformylglycinamidine => ADP + Phosphate + H+ + AIR in the cytosol. 2-(Formamido)-N1-(5-phosphoribosyl)acetamidine cyclo-ligase (ADP-forming) (EC 6.3.3.1), encoded by ENSB:Ntn1b9HIX9gjx7L.
- ATP + H2CO3 + AIR => ADP + Phosphate + H+ + 5-phosphoribosyl-5-carboxyaminoimidazole in the cytosol. 5-amino-1-(5-phospho-D-ribosyl)imidazole:carbon-dioxide ligase (ADP-forming) (EC 6.3.4.18), encoded by ENSB:-7e4y5dvHpj9hg9.
- 5-phosphoribosyl-5-carboxyaminoimidazole <=> 5'-Phosphoribosyl-4-carboxy-5-aminoimidazole in the cytosol. 5-carboxyamino-1-(5-phospho-D-ribosyl)imidazole carboxymutase (EC 5.4.99.18), encoded by ENSB:V-cz5b1am5UGNpn.
- ATP + L-Aspartate + 5'-Phosphoribosyl-4-carboxy-5-aminoimidazole => ADP + Phosphate + H+ + SAICAR in the cytosol. 1-(5-Phosphoribosyl)-5-amino-4-carboxyimidazole:L-aspartate ligase (ADP-forming) (EC 6.3.2.6), encoded by ENSB:bj4NhtmvkjxwnwR.
- H2O + IMP => Phosphate + Inosine in the cytosol. Inosine 5'-monophosphate phosphohydrolase (EC 3.1.3.5, 3.1.3.99), encoded by ENSB:8VHgBP0g9a416cl or ENSB:4DpWoibqsBJ0wVG or ENSB:CFyQP1rOm9d_osQ or ENSB:Vf_Dl106UJ2KSt8 or ENSB:8VHgBP0g9a416cl.
- ATP + Inosine => ADP + H+ + IMP in the cytosol. ATP:inosine 5'-phosphotransferase (EC 2.7.1.73), encoded by ENSB:gMOEdMnkXWY_lPQ.
- H2O + NAD + IMP <=> NADH + H+ + XMP in the cytosol. IMP:NAD+ oxidoreductase (EC 1.1.1.205), encoded by ENSB:5uS9ZzQWOrXLUmw.
- H2O + XMP => Phosphate + Xanthosine in the cytosol. Xanthosine 5'-phosphate phosphohydrolase (EC 3.1.3.5), encoded by ENSB:Vf_Dl106UJ2KSt8 or ENSB:8VHgBP0g9a416cl or ENSB:4DpWoibqsBJ0wVG or ENSB:CFyQP1rOm9d_osQ or ENSB:8VHgBP0g9a416cl.
- Phosphate + Xanthosine <=> XAN + Ribose 1-phosphate in the cytosol. Xanthosine:orthophosphate ribosyltransferase (EC 2.4.2.-, 2.4.2.1), encoded by ENSB:fLhJx9XnwIMYSjO or ENSB:PGReUmFU_dWhlTx.
- Phosphate + Deoxyinosine <=> HYXN + deoxyribose-1-phosphate in the cytosol. Deoxyinosine:orthophosphate ribosyltransferase (EC 2.4.2.1, 2.4.2.4), encoded by ENSB:fLhJx9XnwIMYSjO or ENSB:PGReUmFU_dWhlTx.
- ATP + Guanosine => ADP + H+ + GMP in the cytosol. ATP:guanosine 5'-phosphotransferase (EC 2.7.1.73), encoded by ENSB:gMOEdMnkXWY_lPQ.
- ATP + AMP + H+ <=> 2 ADP in the cytosol. ATP:AMP phosphotransferase (EC 2.7.4.3), encoded by ENSB:PIRc0BZzLWFSpLN.
- GTP + trdrd => H2O + dGTP + trdox in the cytosol. 2'-Deoxyguanosine 5'-triphosphate:oxydized-thioredoxin 2'-oxidoreductase (EC 1.17.4.2), encoded by ENSB:TpGEeCBxGwgku4Q.
- Pyruvate + dGTP <=> Phosphoenolpyruvate + H+ + dGDP in the cytosol. dGTP:pyruvate 2-O-phosphotransferase (EC 2.7.1.40), encoded by ENSB:B73oKlvppbRZIxV.
- Pyruvate + dATP <=> Phosphoenolpyruvate + H+ + dADP in the cytosol. dATP:pyruvate 2-O-phosphotransferase (EC 2.7.1.40), encoded by ENSB:B73oKlvppbRZIxV.
- ATP + H+ + dAMP <=> ADP + dADP in the cytosol. ATP:dAMP phosphotransferase (EC 2.7.4.11, 2.7.4.3), encoded by ENSB:PIRc0BZzLWFSpLN.
- ATP + dADP <=> ADP + dATP in the cytosol. ATP:dADP phosphotransferase (EC 2.7.4.6), encoded by ENSB:sDiNrbjOLvYzoG6.
- ATP + H+ + dGMP <=> ADP + dGDP in the cytosol. ATP:(d)GMP phosphotransferase (EC 2.7.4.12, 2.7.4.8), encoded by ENSB:pucTkMUxiFPvF-J.
- ATP + dGDP <=> ADP + dGTP in the cytosol. ATP:dGDP phosphotransferase (EC 2.7.4.6), encoded by ENSB:sDiNrbjOLvYzoG6.
- H2O + dGTP => PPi + 2 H+ + dGMP in the cytosol. 2'-Deoxyguanosine 5'-triphosphate diphosphohydrolase (EC 3.6.1.-, 3.6.1.19), encoded by ENSB:XlfCodNOORp4P3I.
- H2O + dGMP => Phosphate + Deoxyguanosine in the cytosol. 2'-Deoxyguanosine 5'-monophosphate phosphohydrolase (EC 3.1.3.5), encoded by ENSB:Vf_Dl106UJ2KSt8 or ENSB:8VHgBP0g9a416cl or ENSB:8VHgBP0g9a416cl or ENSB:4DpWoibqsBJ0wVG or ENSB:CFyQP1rOm9d_osQ.
- ATP + GDP <=> ADP + GTP in the cytosol. ATP:GDP phosphotransferase (EC 2.7.4.6), encoded by ENSB:sDiNrbjOLvYzoG6.
- H2O + AMP => Phosphate + Adenosine in the cytosol. Adenosine 5'-monophosphate phosphohydrolase (EC 3.1.3.5), encoded by ENSB:xKuB5RsejDHcLVv or ENSB:EumxYYcdU_NhsH_ or ENSB:8VHgBP0g9a416cl or ENSB:4DpWoibqsBJ0wVG or ENSB:CFyQP1rOm9d_osQ.
- H2O + H+ + Adenosine => NH3 + Inosine in the cytosol. Adenosine aminohydrolase (EC 3.5.4.4), encoded by ENSB:G7rZRJ1TgVvBcle.
- H2O + AppppA => 2 ADP in the cytosol. P1,P4-bis(5'-adenosyl)-tetraphosphate nucleotidebisphosphohydrolase (EC 3.6.1.41), encoded by ENSB:SSgEyMnZA7ETxKP.
- H2O + GDP => Phosphate + 2 H+ + GMP in the cytosol. GDP phosphohydrolase (EC 3.6.1.42, 3.6.1.5, 3.6.1.6), encoded by ENSB:t6-0SdEsvdymXNe.
- H2O + ADPribose => AMP + 2 H+ + ribose-5-phosphate in the cytosol. ADPribose ribophosphohydrolase (EC 3.6.1.-, 3.6.1.13, 3.6.1.21), encoded by ENSB:GlnYgvuLPNJFL_-.
- ADP + trdrd => H2O + dADP + trdox in the cytosol. 2'-Deoxyadenosine 5'-diphosphate:oxidized-thioredoxin 2'-oxidoreductase (EC 1.17.4.1), encoded by ENSB:esWCh558v2W34E2 or ENSB:TvzFOOFgshLBXBa.
- ATP + Sulfate => PPi + APS in the cytosol. ATP:sulfate adenylyltransferase (EC 2.7.7.4), encoded by ENSB:BhqdIaqVGZ9T865 or ENSB:egUOWwJW0oFQ2du.
- ATP + APS => ADP + 3-phosphoadenylylsulfate + H+ in the cytosol. ATP:adenylylsulfate 3'-phosphotransferase (EC 2.7.1.25), encoded by ENSB:pyCnamrBeiB09Tr.
- Pyruvate + GTP => GDP + Phosphoenolpyruvate + H+ in the cytosol. GTP:pyruvate 2-O-phosphotransferase (EC 2.7.1.40), encoded by ENSB:B73oKlvppbRZIxV.
- ATP + GTP => AMP + 2 H+ + Guanosine 5'-triphosphate,3'-diphosphate in the cytosol. ATP:GTP 3'-diphosphotransferase (EC 2.7.6.5), encoded by ENSB:P--qBMMqPnIO3Ch or ENSB:PoJQQiVgsLa33Z0.
- H2O + Guanosine 5'-triphosphate,3'-diphosphate => Phosphate + H+ + Guanosine 3',5'-bis(diphosphate) in the cytosol. Guanosine 3'-diphosphate 5'-triphosphate 5'-phosphohydrolase (EC 3.6.1.11, 3.6.1.40), encoded by ENSB:zuh0yzqFc9ssrIp.
- H2O + Guanosine 3',5'-bis(diphosphate) => PPi + GDP in the cytosol. guanosine-3',5'-bis(diphosphate) 3'-diphosphohydrolase (EC 3.1.7.2), encoded by ENSB:PoJQQiVgsLa33Z0.
- ATP => PPi + H+ + cAMP in the cytosol. ATP diphosphate-lyase (cyclizing; 3',5'-cyclic-AMP-forming) (EC 4.6.1.1), encoded by ENSB:5r5PxZssvPauwk9 or ENSB:e3YdOXAKeayhFGT or ENSB:1FkZw3WnNZSJPjw.
- H2O + cAMP <=> AMP + H+ in the cytosol. Adenosine 3',5'-phosphate 5'-nucleotidohydrolase (EC 3.1.4.17, 3.1.4.53), encoded by ENSB:HTPvRI7Kt5fPmOQ.
- H2O + 2',3'-Cyclic AMP => H+ + 3'-AMP in the cytosol. 2',3'-Cyclic AMP 3'-nucleotidohydrolase (EC 3.1.4.16), encoded by ENSB:-JmbJpwkNgVrgmB.
- H2O + 2',3'-Cyclic GMP => H+ + Gp in the cytosol. 2',3'-Cyclic GMP 3'-nucleotidohydrolase (EC 3.1.4.16), encoded by ENSB:-JmbJpwkNgVrgmB.
- H2O + GTP => Phosphate + GDP + H+ in the cytosol. GTP phosphohydrolase (vesicle-releasing) (EC 3.6.1.15, 3.6.1.5, 3.6.5.1), encoded by ENSB:NG8OgmXs1TJjJ8n.
- H2O + dAMP => Phosphate + Deoxyadenosine in the cytosol. 2'-Deoxyadenosine 5'-monophosphate phosphohydrolase (EC 3.1.3.5), encoded by ENSB:Vf_Dl106UJ2KSt8 or ENSB:8VHgBP0g9a416cl or ENSB:4DpWoibqsBJ0wVG or ENSB:CFyQP1rOm9d_osQ or ENSB:8VHgBP0g9a416cl.
- H2O + H+ + Deoxyadenosine => NH3 + Deoxyinosine in the cytosol. Deoxyadenosine aminohydrolase (EC 3.5.4.4), encoded by ENSB:G7rZRJ1TgVvBcle.
- H2O + GTP => PPi + 2 H+ + GMP in the cytosol. GTP diphosphohydrolase (diphosphate-forming) (EC 3.6.1.19, 3.6.1.8), encoded by ENSB:XlfCodNOORp4P3I.
- GDP + trdrd => H2O + dGDP + trdox in the cytosol. 2'-Deoxyguanosine 5'-diphosphate:oxidized-thioredoxin 2'-oxidoreductase (EC 1.17.4.1), encoded by ENSB:esWCh558v2W34E2 or ENSB:sdENCZLAR-yR3d7 or ENSB:cuv9_upjfaDg88x or ENSB:P3pGAYGFvOP_QI1 or ENSB:TvzFOOFgshLBXBa.
- H2O + ATP => PPi + AMP + 2 H+ in the cytosol. ATP diphosphohydrolase (diphosphate-forming) (EC 3.6.1.8), encoded by ENSB:LDqH2Goxruddn9Q or ENSB:XlfCodNOORp4P3I.
- ATP + dIDP <=> ADP + dITP in the cytosol. ATP:dIDP phosphotransferase (EC 2.7.4.6), encoded by ENSB:sDiNrbjOLvYzoG6.
- H2O + dITP => PPi + 2 H+ + dIMP in the cytosol. 2'-Deoxyinosine-5'-triphosphate pyrophosphohydrolase (EC 3.6.1.-, 3.6.1.19), encoded by ENSB:-8HAI1PKqy4s-lw.
- ATP + trdrd => H2O + dATP + trdox in the cytosol. 2'-Deoxyadenosine 5'-triphosphate:oxydized-thioredoxin 2'-oxidoreductase (EC 1.17.4.2), encoded by ENSB:TpGEeCBxGwgku4Q.
- 5-Hydroxy-2-oxo-4-ureido-2,5-dihydro-1H-imidazole-5-carboxylate => CO2 + (R)-Allantoin in the cytosol. rxn04457, no gene assigned.
- H2O + ITP => PPi + 2 H+ + IMP in the cytosol. Inosine 5'-triphosphate pyrophosphohydrolase (EC 3.6.1.-, 3.6.1.19, 3.6.1.8), encoded by ENSB:-8HAI1PKqy4s-lw.
- ATP + IDP <=> ADP + ITP in the cytosol. ATP:IDP phosphotransferase (EC 2.7.4.6), encoded by ENSB:sDiNrbjOLvYzoG6.
- H2O + ITP => Phosphate + H+ + IDP in the cytosol. ITP phosphohydrolase (EC 3.6.1.-, 3.6.1.15, 3.6.1.5), encoded by ENSB:n3qcxdaR3343-ZM.